One subsystem of GCA_013009555.1 (dienerlab/2026_strain_course), a genome-scale metabolic model of an organism or community that the file does not name: 14 reactions and 9 genes.

1. quinone reductase, EC 7.1.1.2
   H+ + NADH + Menaquinone 7 => NAD + mql7  (cytosol)
   Genes: CP046176_1_4091

2. NADH:ubiquinone oxidoreductase, EC 7.1.1.2
   H+ + NADH + Q => NAD + QH2  (cytosol)
   Genes: (CP046176_1_2242 and CP046176_1_2243 and CP046176_1_2245 and CP046176_1_2246 and CP046176_1_2247 and CP046176_1_467 and CP046176_1_471 and CP046176_1_472) or CP046176_1_4091

3. NADH dehydrogenase (ubiquinone-8 & 3 protons) (periplasm), EC 7.1.1.2
   5 H+ [cytosol] + NADH [cytosol] + Ubiquinone-8 [cytosol] <=> NAD [cytosol] + 4 H+ [extracellular space] + Ubiquinol-8 [cytosol]
   Genes: CP046176_1_4091

4. dihydronicotinamide adenine dinucleotide-coenzyme Q reductase, EC 7.1.1.2
   H+ + NADH + Ubiquinone-8 => NAD + Ubiquinol-8  (cytosol)
   Genes: CP046176_1_4091

5. Complex I dehydrogenase, EC 7.1.1.2
   H+ + NADH + Ubiquinone-6 => NAD + Ubiquinol-6  (cytosol)
   Genes: CP046176_1_4091

6. NADH dehydrogenase (menaquinone-7 & 4 protons), EC 7.1.1.2
   5 H+ [cytosol] + NADH [cytosol] + Menaquinone 7 [cytosol] => NAD [cytosol] + 4 H+ [extracellular space] + mql7 [cytosol]
   Genes: CP046176_1_4091

7. NADH dehydrogenase (methylmenaquinone7 & no proton), EC 7.1.1.2
   H+ + NADH + methylmenaquinone 7 => NAD + methymenaquinol 7  (cytosol)
   Genes: CP046176_1_4091

8. NADH dehydrogenase (methylmenaquinone-7 & 4 protons), EC 7.1.1.2
   5 H+ [cytosol] + NADH [cytosol] + methylmenaquinone 7 [cytosol] <=> NAD [cytosol] + 4 H+ [extracellular space] + methymenaquinol 7 [cytosol]
   Genes: CP046176_1_4091

9. NADH dehydrogenase (menaquinone-8 & 0 protons), EC 7.1.1.2
   H+ + NADH + Menaquinone 8 => NAD + Menaquinol 8  (cytosol)
   Genes: CP046176_1_4091

10. NADH dehydrogenase (menaquinone-8 & 3 protons) (periplasm), EC 7.1.1.2
   NAD [cytosol] + 3 H+ [extracellular space] + Menaquinol 8 [cytosol] => 4 H+ [cytosol] + NADH [cytosol] + Menaquinone 8 [cytosol]
   Genes: CP046176_1_4091

11. NADH dehydrogenase (menaquinone-8 & 2 protons), EC 7.1.1.2
   3 H+ [cytosol] + NADH [cytosol] + Menaquinone 8 [cytosol] => NAD [cytosol] + 2 H+ [extracellular space] + Menaquinol 8 [cytosol]
   Genes: CP046176_1_4091

12. NADH dehydrogenase (demethylmenaquinone-8 & 3 protons) (periplasm), EC 7.1.1.2
   NAD [cytosol] + 3 H+ [extracellular space] + 2-Demethylmenaquinol 8 [cytosol] => 4 H+ [cytosol] + NADH [cytosol] + 2-Demethylmenaquinone 8 [cytosol]
   Genes: CP046176_1_4091

13. quinone reductase, EC 7.1.1.2
   H+ + NADH + 2-Demethylmenaquinone 8 => NAD + 2-Demethylmenaquinol 8  (cytosol)
   Genes: CP046176_1_4091

14. NADH dehydrogenase (demethylmenaquinone-8 & 2.8 protons), EC 7.1.1.2
   3.8 H+ [cytosol] + NADH [cytosol] + 2-Demethylmenaquinone 8 [cytosol] => NAD [cytosol] + 2.8 H+ [extracellular space] + 2-Demethylmenaquinol 8 [cytosol]
   Genes: CP046176_1_4091

Subsystem: Fe(II) oxidation